AGORA2 Streptococcus agalactiae BSU96: Ascorbate and aldarate metabolism
Organism: Streptococcus agalactiae BSU96
3 reactions and 5 genes.

- L-ascorbate-6-phosphate + H2O → 3-keto-L-gulonate-6-phosphate + H+ in the cytosol. L-ascorbate 6-phosphate lactonase (EC 3.1.1.-), encoded by SAG0105_RS118305.
- D-Galactarate → 5-Dehydro-4-deoxy-D-glucarate + H2O in the cytosol. galactarate dehydratase (EC 4.2.1.42), encoded by WP_000134275.1 or SAG0105_RS115690 or SAG0105_RS113620.
- L-gulono-1,4-lactone + H2O ⇌ L-gulonate + H+ in the cytosol. L-Gulono-1,4-lactone lactonohydrolase, encoded by WP_000240199.1.